One subsystem of The modle of strain K12 (y1zh2/the-GEM-of-Kosakonia), a genome-scale metabolic model of an organism or community that the file does not name: 20 reactions and 22 genes.
The model file names no subsystems; reactions are grouped by the subsystem or pathway that their identifiers have in BiGG, VMH, KEGG or MetaCyc, so a group may be only a fragment of its pathway.

1. Acyl CoA dehydrogenase  isobutyryl CoA, EC 1.3.99.2
   2 Isobutyryl-CoA + O2 → 2 2-Methylprop-2-enoyl-CoA + 2 H2O  (cytosol)

2. Dihydroxy-acid dehydratase (2,3-dihydroxy-3-methylbutanoate), EC 4.2.1.9
   (R)-2,3-Dihydroxy-3-methylbutanoate → 3-Methyl-2-oxobutanoate + H2O  (cytosol)
   Genes: orf04162

3. 2-isopropylmalate synthase, EC 2.3.3.13
   3-Methyl-2-oxobutanoate + Acetyl-CoA + H2O → 3-Carboxy-3-hydroxy-4-methylpentanoate + CoA + H+  (cytosol)
   Genes: orf03127 or orf03604

4. 2-isopropylmalate hydratase, EC 4.2.1.33
   2-Isopropylmaleate + H2O ⇌ 3-Carboxy-3-hydroxy-4-methylpentanoate  (cytosol)
   Genes: orf03606 or (orf03606 and orf03607)

5. Valine transaminase, EC 2.6.1.42, 2.6.1.6
   2-Oxoglutarate + L-Valine ⇌ 3-Methyl-2-oxobutanoate + L-Glutamate  (cytosol)
   Genes: orf04163

6. Valine-pyruvate aminotransferase, EC 2.6.1.66
   3-Methyl-2-oxobutanoate + L-Alanine → Pyruvate + L-Valine  (cytosol)
   Genes: orf00136 or orf03719

7. 2-aceto-2-hydroxybutanoate synthase, EC 2.2.1.6
   2-Oxobutanoate + H+ + Pyruvate → (S)-2-Aceto-2-hydroxybutanoate + CO2  (cytosol)
   Genes: orf00641 or (orf00028 and orf00029) or (orf03601 and orf03602) or (orf04164 and orf04165)

8. Ketol-acid reductoisomerase (2-Acetolactate), EC 1.1.1.86
   (S)-2-Aceto-2-hydroxybutanoate + H+ + NADPH ⇌ (R)-2,3-Dihydroxy-3-methylpentanoate + NADP+  (cytosol)
   Genes: orf04159

9. Dihydroxy-acid dehydratase (2,3-dihydroxy-3-methylpentanoate), EC 4.2.1.9
   (R)-2,3-Dihydroxy-3-methylpentanoate → (S)-3-Methyl-2-oxopentanoate + H2O  (cytosol)
   Genes: orf04162

10. Isoleucine transaminase, EC 2.6.1.42
   2-Oxoglutarate + L-Isoleucine ⇌ (S)-3-Methyl-2-oxopentanoate + L-Glutamate  (cytosol)
   Genes: orf04163

11. Leucine transaminase (irreversible), EC 2.6.1.42, 2.6.1.6, 2.6.1.67
   4-Methyl-2-oxopentanoate + L-Glutamate → 2-Oxoglutarate + L-Leucine  (cytosol)
   Genes: orf04004 or orf04163

12. Acetolactate synthase, EC 2.2.1.6
   H+ + 2 Pyruvate → (S)-2-Acetolactate + CO2  (cytosol)
   Genes: orf00641 or (orf00028 and orf00029) or (orf03601 and orf03602) or (orf04164 and orf04165)

13. Ketol-acid reductoisomerase (2,3-dihydroxy-3-methylbutanoate), EC 1.1.1.383, 1.1.1.86
   (R)-2,3-Dihydroxy-3-methylbutanoate + NADP+ ⇌ (S)-2-Acetolactate + H+ + NADPH  (cytosol)
   Genes: orf04159

14. 3-hydroxyisobutyrate dehydrogenase, EC 1.1.1.35
   3-Hydroxy-2-methylpropanoate + NAD+ → H+ + (S)-Methylmalonate semialdehyde + NADH  (cytosol)

15. 3-isopropylmalate dehydrogenase, EC 1.1.1.85
   3-Carboxy-2-hydroxy-4-methylpentanoate + NAD+ → 3-Carboxy-4-methyl-2-oxopentanoate + H+ + NADH  (cytosol)
   Genes: orf03605

16. 2-Oxo-4-methyl-3-carboxypentanoate decarboxylation, EC 1.1.1.85
   3-Carboxy-4-methyl-2-oxopentanoate + H+ → 4-Methyl-2-oxopentanoate + CO2  (cytosol)
   Genes: orf03605 (can also be spontaneous)

17. 3-isopropylmalate dehydratase, EC 4.2.1.33
   3-Carboxy-2-hydroxy-4-methylpentanoate ⇌ 2-Isopropylmaleate + H2O  (cytosol)
   Genes: orf03606 or (orf03606 and orf03607)

18. Methylmalonate semialdehyde dehydrogenase, EC 1.2.1.27
   2-Methyl-3-oxopropanoate + CoA + NAD+ → CO2 + NADH + Propanoyl-CoA  (cytosol)

19. L-threonine deaminase, EC 4.3.1.19
   L-Threonine → 2-Oxobutanoate + Ammonium  (cytosol)
   Genes: orf01271 or orf01873 or orf03469 or orf04161

20. Isoleucine biosynthesi step i
   2-Oxobutanoate + Hydroxy ethyl Thiamin diphosphate → (S)-2-Aceto-2-hydroxybutanoate + Thiamine diphosphate  (cytosol)
   Genes: (orf00028 and orf00029) or (orf03601 and orf03602) or (orf04164 and orf04165)

Genes: orf00641, orf00028, orf00029, orf03601, orf03602, orf04164, orf04165, orf04162, orf04163, orf03605, orf03606, orf03607, orf03127, orf03604, orf04159, orf04004, orf01271, orf01873, orf03469, orf04161, orf00136, orf03719

Subsystem: Valine, leucine, and isoleucine metabolism